Pantoea.dispersa_6_model (LanCong07/maize): Channel-type facilitator
Organism: Pantoea dispersa
1 reaction.
The model file names no subsystems; reactions are grouped by the subsystem or pathway that their identifiers have in BiGG, VMH, KEGG or MetaCyc, so a group may be only a fragment of its pathway.

Boundary reactions, cytosol, enters the system: Zinc.